Pathway: Metabolic pathways - Anaerolinea thermophila (part 4 of 5)
KEGG pathway atm01100
Organism: Anaerolinea thermophila (Prokaryotes > Bacteria > Chloroflexota > Anaerolinea)
Projected from a reference pathway through KEGG orthologs, so not all of it need apply to this organism.

Further reactions:
- D-Ribose 5-phosphate + D-Glyceraldehyde 3-phosphate + L-Glutamine <=> Pyridoxal phosphate. D-Ribose 5-phosphate + D-Glyceraldehyde 3-phosphate + L-Glutamine <=> Pyridoxal phosphate + L-Glutamate + 3 H2O + Orthophosphate (R10089, EC 4.3.3.6). Catalysed by pyridoxal 5'-phosphate synthase pdxS subunit: pdxS (ANT_01650); pyridoxal 5'-phosphate synthase pdxT subunit: ANT_01660.
- 2-Oxoadipate <=> Glutaryl-CoA. 2-Oxoadipate + CoA + NAD+ <=> Glutaryl-CoA + CO2 + NADH + H+ (R01933, EC 1.2.1.-). Catalysed by dihydrolipoyl dehydrogenase: lpd.
- 3-Oxostearoyl-[acp] <=> (3R)-3-Hydroxyoctadecanoyl-[acyl-carrier protein]. 3-Oxostearoyl-[acp] + NADPH + H+ <=> (3R)-3-Hydroxyoctadecanoyl-[acyl-carrier protein] + NADP+ (R07763, EC 1.1.1.100). Catalysed by 3-oxoacyl-[acyl-carrier protein] reductase: ANT_22510.
- Retinol <=> Retinal. Retinol + NAD+ <=> Retinal + NADH + H+ (R02124, EC 1.1.1.1). Catalysed by alcohol dehydrogenase, propanol-preferring: adh (ANT_18810).
- CoA <=> Acyl-carrier protein. CoA + Apo-[acyl-carrier protein] <=> Adenosine 3',5'-bisphosphate + Acyl-carrier protein (R01625, EC 2.7.8.7, 2.7.8.-). Catalysed by holo-[acyl-carrier protein] synthase: acpS (ANT_25150); 4'-phosphopantetheinyl transferase: ANT_17520.
- 3-Oxopropanoate <=> beta-Alanine. beta-Alanine + 2-Oxoglutarate <=> 3-Oxopropanoate + L-Glutamate (R00908, EC 2.6.1.19, 2.6.1.55). Catalysed by 4-aminobutyrate aminotransferase: ANT_13290; taurine---2-oxoglutarate transaminase: ANT_17260.
- L-Glutamate <=> D-Glutamate (R00260, EC 5.1.1.3). Catalysed by glutamate racemase: murI (ANT_04560).
- 2-Oxoglutarate <=> L-Glutamate. 2 L-Glutamate + NADP+ <=> L-Glutamine + 2-Oxoglutarate + NADPH + H+ (R00114, EC 1.4.1.13). Catalysed by glutamate synthase (NADPH) large chain: ANT_16260.
- L-Glutamate <=> (S)-1-Pyrroline-5-carboxylate. (S)-1-Pyrroline-5-carboxylate + NAD+ + 2 H2O <=> L-Glutamate + NADH + H+ (R00707, EC 1.2.1.88). Catalysed by 1-pyrroline-5-carboxylate dehydrogenase: ANT_02040.
- 2-Oxoglutarate <=> L-Glutamate. L-Glutamate + NAD+ + H2O <=> 2-Oxoglutarate + Ammonia + NADH + H+ (R00243, EC 1.4.1.2). Catalysed by glutamate dehydrogenase: ANT_06270.
- L-erythro-4-Hydroxyglutamate <=> L-1-Pyrroline-3-hydroxy-5-carboxylate. L-1-Pyrroline-3-hydroxy-5-carboxylate + NAD+ + 2 H2O <=> L-erythro-4-Hydroxyglutamate + NADH + H+ (R04444, EC 1.2.1.88). Catalysed by 1-pyrroline-5-carboxylate dehydrogenase: ANT_02040.
- L-erythro-4-Hydroxyglutamate <=> L-1-Pyrroline-3-hydroxy-5-carboxylate. L-1-Pyrroline-3-hydroxy-5-carboxylate + NADP+ + 2 H2O <=> L-erythro-4-Hydroxyglutamate + NADPH + H+ (R04445, EC 1.2.1.88). Catalysed by 1-pyrroline-5-carboxylate dehydrogenase: ANT_02040.
- L-erythro-4-Hydroxyglutamate <=> L-4-Hydroxyglutamate semialdehyde. L-erythro-4-Hydroxyglutamate + NADH + H+ <=> L-4-Hydroxyglutamate semialdehyde + NAD+ + H2O (R05051, EC 1.2.1.88). Catalysed by 1-pyrroline-5-carboxylate dehydrogenase: ANT_02040.
- Glycine <=> L-2-Amino-3-oxobutanoic acid. Acetyl-CoA + Glycine <=> CoA + L-2-Amino-3-oxobutanoic acid (R00371, EC 2.3.1.29). Catalysed by glycine C-acetyltransferase: bioF (ANT_30160).
- Glycine <=> L-Threonine. L-Threonine <=> Glycine + Acetaldehyde (R00751, EC 4.1.2.48). Catalysed by threonine aldolase: ANT_09810.
- Ammonia <=> Hydroxylamine. Ammonia + NAD+ + H2O <=> Hydroxylamine + NADH + H+ (R00143, EC 1.7.99.1). Catalysed by nitrite reductase (NO-forming) / hydroxylamine reductase: nirS.
- Ammonia <=> Carbamoyl phosphate. ATP + Ammonia + HCO3- <=> ADP + Carbamoyl phosphate + H2O (R00150, EC 2.7.2.2). Catalysed by carbamate kinase: ANT_01260.
- Carbamoyl phosphate + Oxamate <=> Oxalureate. Carbamoyl phosphate + Oxamate <=> Orthophosphate + Oxalureate (R02937, EC 2.1.3.5). Catalysed by oxamate carbamoyltransferase subunit AllF: ANT_05660.
- Acetate <=> Acetyl-CoA. ATP + Acetate + CoA <=> ADP + Acetyl-CoA + Orthophosphate (R00229, EC 6.2.1.13). Catalysed by acetate---CoA ligase (ADP-forming): ANT_15600, ANT_16580.
- (S)-Lactate <=> (R)-Lactate (R01450, EC 5.1.2.1). Catalysed by lactate racemase: ANT_08010, ANT_14630.
- Acetyl phosphate <=> Acetate. Acetyl phosphate + H2O <=> Acetate + Orthophosphate (R00317, EC 3.6.1.7). Catalysed by acylphosphatase: ANT_19950.
- Pyruvate <=> (S)-Lactate. (S)-Lactate + NAD+ <=> Pyruvate + NADH + H+ (R00703, EC 1.1.1.27). Catalysed by L-lactate dehydrogenase: ldh (ANT_16210).
- Pyruvate <=> L-Cysteine. L-Cysteine + H2O <=> Hydrogen sulfide + Pyruvate + Ammonia (R00782, EC 4.4.1.13). Catalysed by cysteine-S-conjugate beta-lyase: ANT_16320.
- L-Cystine <=> Thiocysteine. L-Cystine + H2O <=> Pyruvate + Ammonia + Thiocysteine (R02408, EC 4.4.1.13). Catalysed by cysteine-S-conjugate beta-lyase: ANT_16320.
- L-Cysteate <=> Pyruvate. L-Cysteate + H2O <=> Pyruvate + HSO3- + Ammonia (R07634, EC 4.4.1.25). Catalysed by L-cysteate sulfo-lyase: ANT_22590.
- D-Alanine <=> D-Alanyl-D-alanine. ATP + 2 D-Alanine <=> ADP + Orthophosphate + D-Alanyl-D-alanine (R01150, EC 6.3.2.4). Catalysed by D-alanine-D-alanine ligase: ANT_06070, ddl (ANT_23430).
- Pyruvate <=> Mercaptopyruvate. Mercaptopyruvate + Thioredoxin <=> Hydrogen sulfide + Pyruvate + Thioredoxin disulfide (R03105, EC 2.8.1.2). Catalysed by thiosulfate/3-mercaptopyruvate sulfurtransferase: ANT_18120, ANT_27870.
- L-Cysteine + [Enzyme]-cysteine <=> [Enzyme]-S-sulfanylcysteine. [Enzyme]-cysteine + L-Cysteine <=> [Enzyme]-S-sulfanylcysteine + L-Alanine (R07460, EC 2.8.1.7). Catalysed by cysteine desulfurase: ANT_07320, iscS (ANT_14730).
- Taurine <=> Sulfoacetaldehyde. Taurine + 2-Oxoglutarate <=> Sulfoacetaldehyde + L-Glutamate (R01684, EC 2.6.1.55). Catalysed by taurine---2-oxoglutarate transaminase: ANT_17260.
- Phosphoenolpyruvate <=> Pyruvate. Nucleoside triphosphate + Pyruvate <=> NDP + Phosphoenolpyruvate (R02320, EC 2.7.1.40). Catalysed by pyruvate kinase: pyk.
- Phosphoenolpyruvate <=> Enolpyruvoyl-2-diphospho-5'-guanosine. Phosphoenolpyruvate + GTP <=> Enolpyruvoyl-2-diphospho-5'-guanosine + Diphosphate (R12646, EC 2.7.7.105). Catalysed by 2-phospho-L-lactate/phosphoenolpyruvate guanylyltransferase: ANT_14440.
- Enolpyruvoyl-2-diphospho-5'-guanosine <=> Dehydro coenzyme F420-0. Enolpyruvoyl-2-diphospho-5'-guanosine + 7,8-Didemethyl-8-hydroxy-5-deazariboflavin <=> GMP + Dehydro coenzyme F420-0 (R12648, EC 2.7.8.28). Catalysed by LPPG:FO 2-phospho-L-lactate transferase: ANT_14430.
- Oxaloacetate <=> Pyruvate. Oxaloacetate + 2 Sodium cation <=> Pyruvate + CO2 + 2 Sodium cation (R12212, EC 7.2.4.2). Catalysed by carboxybiotin decarboxylase: mmdB (ANT_05830).
- Glycine <=> N,N-Dimethylglycine. 2 S-Adenosyl-L-methionine + Glycine <=> 2 S-Adenosyl-L-homocysteine + N,N-Dimethylglycine (R10060, EC 2.1.1.156). Catalysed by glycine/sarcosine N-methyltransferase: ANT_00580.
- Glyoxylate <=> Glycolate. Glycolate + NAD+ <=> Glyoxylate + NADH + H+ (R00717, EC 1.1.1.26). Catalysed by glyoxylate reductase: ANT_16990.
- 2-Oxoglutarate <=> Succinyl-CoA. 2-Oxoglutarate + CoA + NAD+ <=> Succinyl-CoA + CO2 + NADH + H+ (R08549, EC 1.2.1.105). Catalysed by dihydrolipoyl dehydrogenase: lpd.
- 5'-Methylthioadenosine <=> 5'-S-Methyl-5'-thioinosine. 5'-Methylthioadenosine + H2O <=> 5'-S-Methyl-5'-thioinosine + Ammonia (R09660, EC 3.5.4.31). Catalysed by 5-methylthioadenosine/S-adenosylhomocysteine deaminase: ANT_21050.
- Mandelonitrile <=> Prunasin. Prunasin + H2O <=> Mandelonitrile + D-Glucose (R02558, EC 3.2.1.21). Catalysed by beta-glucosidase: ANT_17560, ANT_18720, ANT_24960; beta-glucosidase: ANT_05370, bglA (ANT_11140).
- Prunasin <=> Amygdalin. Prunasin + D-Glucose <=> Amygdalin + H2O (R02985, EC 3.2.1.21). Catalysed by beta-glucosidase: ANT_17560, ANT_18720, ANT_24960; beta-glucosidase: ANT_05370, bglA.
- Quercetin <=> Isoquercitrin. Isoquercitrin + H2O <=> Quercetin + beta-D-Glucose (R13065, EC 3.2.1.21). Catalysed by beta-glucosidase: ANT_17560, ANT_18720, ANT_24960; beta-glucosidase: ANT_05370, bglA.
- Itaconate <=> Itaconyl-CoA. ATP + Itaconate + CoA <=> ADP + Orthophosphate + Itaconyl-CoA (R02404, EC 6.2.1.5). Catalysed by succinyl-CoA synthetase alpha subunit: sucD; succinyl-CoA synthetase beta subunit: sucC.
- Glycerone phosphate <=> Methylglyoxal. Glycerone phosphate <=> Methylglyoxal + Orthophosphate (R01016, EC 4.2.3.3). Catalysed by methylglyoxal synthase: mgsA (ANT_04860), mgsA (ANT_27350).
- D-Fructose 6-phosphate <=> D-Fructose 1,6-bisphosphate. Diphosphate + D-Fructose 6-phosphate <=> Orthophosphate + D-Fructose 1,6-bisphosphate (R00764, EC 2.7.1.90). Catalysed by ATP-dependent phosphofructokinase / diphosphate-dependent phosphofructokinase: ANT_11590.
- D-Ribulose 5-phosphate <=> D-Ribulose. ATP + D-Ribulose <=> ADP + D-Ribulose 5-phosphate (R01526, EC 2.7.1.16). Catalysed by L-ribulokinase: araB (ANT_13670).
- GTP <=> Guanosine 3'-diphosphate 5'-triphosphate. ATP + GTP <=> AMP + Guanosine 3'-diphosphate 5'-triphosphate (R00429, EC 2.7.6.5). Catalysed by GTP diphosphokinase / guanosine-3',5'-bis(diphosphate) 3'-diphosphatase: relA (ANT_16680), ANT_30640.
- Guanosine 3',5'-bis(diphosphate) <=> GDP. Guanosine 3',5'-bis(diphosphate) + H2O <=> GDP + Diphosphate (R00336, EC 3.1.7.2). Catalysed by GTP diphosphokinase / guanosine-3',5'-bis(diphosphate) 3'-diphosphatase: relA, ANT_30640.
- GDP <=> GTP. GTP + Pyruvate <=> GDP + Phosphoenolpyruvate (R00430, EC 2.7.1.40). Catalysed by pyruvate kinase: pyk.
- GTP <=> 3',5'-Cyclic GMP. GTP <=> 3',5'-Cyclic GMP + Diphosphate (R00434, EC 4.6.1.1). Catalysed by adenylate cyclase: ANT_09210, ANT_23640; adenylate cyclase, class 2: ANT_07800.
- Guanine <=> GMP. GMP + Diphosphate <=> Guanine + 5-Phospho-alpha-D-ribose 1-diphosphate (R01229, EC 2.4.2.22, 2.4.2.8). Catalysed by hypoxanthine phosphoribosyltransferase: hpt (ANT_14170), hpt (ANT_18260), hpt (ANT_26760); xanthine phosphoribosyltransferase: xpt (ANT_25520).
- Xanthine <=> Xanthosine 5'-phosphate. Xanthosine 5'-phosphate + Diphosphate <=> Xanthine + 5-Phospho-alpha-D-ribose 1-diphosphate (R02142, EC 2.4.2.22, 2.4.2.8). Catalysed by hypoxanthine phosphoribosyltransferase: hpt; xanthine phosphoribosyltransferase: xpt.
- Xanthosine 5'-phosphate <=> Xanthosine. Xanthosine 5'-phosphate + H2O <=> Xanthosine + Orthophosphate (R02719, EC 3.1.3.5). Catalysed by 5'/3'-nucleotidase: surE.
- Xanthosine <=> Xanthine. Xanthosine + Orthophosphate <=> Xanthine + alpha-D-Ribose 1-phosphate (R02297, EC 2.4.2.1). Catalysed by purine-nucleoside phosphorylase: punA.
- dGTP <=> dGMP. dGTP + H2O <=> dGMP + Diphosphate (R01855, EC 3.6.1.-). Catalysed by XTP/dITP diphosphohydrolase: ANT_04120.
- dGTP <=> Deoxyguanosine. dGTP + H2O <=> Deoxyguanosine + Triphosphate (R01856, EC 3.1.5.1). Catalysed by dGTPase: dgt (ANT_15960).
- Deoxyguanosine <=> dGMP. dGMP + H2O <=> Deoxyguanosine + Orthophosphate (R01968, EC 3.1.3.5). Catalysed by 5'/3'-nucleotidase: surE.
- Deoxyguanosine <=> Guanine. Deoxyguanosine + Orthophosphate <=> Guanine + 2-Deoxy-D-ribose 1-phosphate (R01969, EC 2.4.2.1). Catalysed by purine-nucleoside phosphorylase: punA.
- Tetrahydrofolate <=> Folinic acid. Folinic acid + L-Glutamate <=> Tetrahydrofolate + N-Formyl-L-glutamate (R03189, EC 2.1.2.5). Catalysed by glutamate formiminotransferase / formiminotetrahydrofolate cyclodeaminase: ANT_11210.
- 5,10-Methenyltetrahydrofolate <=> 5-Formiminotetrahydrofolate. 5-Formiminotetrahydrofolate + H+ <=> 5,10-Methenyltetrahydrofolate + Ammonia (R02302, EC 4.3.1.4). Catalysed by glutamate formiminotransferase / formiminotetrahydrofolate cyclodeaminase: ANT_11210.
- Tetrahydrofolate <=> 10-Formyltetrahydrofolate. L-Methionyl-tRNA + 10-Formyltetrahydrofolate <=> Tetrahydrofolate + N-Formylmethionyl-tRNA (R03940, EC 2.1.2.9). Catalysed by methionyl-tRNA formyltransferase: fmt (ANT_20820).
- L-Methionine <=> Methanethiol. O-Acetyl-L-homoserine + Methanethiol <=> L-Methionine + Acetate (R00651, EC 2.5.1.49). Catalysed by O-acetylhomoserine (thiol)-lyase: ANT_17480.
- Thiosulfate <=> Sulfite. Thiosulfate + Cyanide ion <=> Sulfite + Thiocyanate (R01931, EC 2.8.1.1). Catalysed by thiosulfate/3-mercaptopyruvate sulfurtransferase: ANT_18120, ANT_27870.
- AMP <=> Adenosine. ATP + Adenosine <=> ADP + AMP (R00185, EC 2.7.1.20). Catalysed by adenosine kinase: adoK (ANT_16180).
- Adenosine <=> Adenine. Adenosine + Orthophosphate <=> Adenine + alpha-D-Ribose 1-phosphate (R01561, EC 2.4.2.1). Catalysed by purine-nucleoside phosphorylase: punA; purine-nucleoside/S-methyl-5'-thioadenosine phosphorylase / adenosine deaminase: ANT_18460.
- AMP <=> Adenine. AMP + Diphosphate <=> Adenine + 5-Phospho-alpha-D-ribose 1-diphosphate (R00190, EC 2.4.2.7). Catalysed by adenine phosphoribosyltransferase: ANT_00640.
- ATP <=> 3',5'-Cyclic AMP. ATP <=> 3',5'-Cyclic AMP + Diphosphate (R00089, EC 4.6.1.1). Catalysed by adenylate cyclase: ANT_09210, ANT_23640; adenylate cyclase, class 2: ANT_07800.
- dATP <=> dADP. dATP + Pyruvate <=> dADP + Phosphoenolpyruvate (R01138, EC 2.7.1.40). Catalysed by pyruvate kinase: pyk.
- dADP <=> dAMP. ATP + dAMP <=> ADP + dADP (R01547, EC 2.7.4.3). Catalysed by adenylate kinase: adk.
- dAMP <=> Deoxyadenosine. dAMP + H2O <=> Deoxyadenosine + Orthophosphate (R02088, EC 3.1.3.5). Catalysed by 5'/3'-nucleotidase: surE.
- Deoxyadenosine <=> Deoxyinosine. Deoxyadenosine + H2O <=> Deoxyinosine + Ammonia (R02556, EC 3.5.4.4). Catalysed by adenosine deaminase: add.
- Deoxyadenosine <=> Adenine. Deoxyadenosine + Orthophosphate <=> Adenine + 2-Deoxy-D-ribose 1-phosphate (R02557, EC 2.4.2.1). Catalysed by purine-nucleoside phosphorylase: punA.
- dAMP <=> Deoxyadenosine. ATP + Deoxyadenosine <=> ADP + dAMP (R02089, EC 2.7.1.76). Catalysed by deoxyadenosine/deoxycytidine kinase: ANT_13390, ANT_28360.
- Methanethiol <=> Dimethyl sulfide. S-Adenosyl-L-methionine + Methanethiol <=> S-Adenosyl-L-homocysteine + Dimethyl sulfide (R11546, EC 2.1.1.334). Catalysed by methanethiol S-methyltransferase: ANT_03710.
- L-Methionine <=> Methanethiol. L-Methionine + H2O <=> Methanethiol + Ammonia + 2-Oxobutanoate (R00654, EC 4.4.1.11). Catalysed by methionine-gamma-lyase: ANT_30680.
- Cob(I)yrinate a,c diamide <=> Adenosyl cobyrinate a,c diamide. Cob(I)yrinate a,c diamide + ATP <=> Adenosyl cobyrinate a,c diamide + Triphosphate (R05220, EC 2.5.1.17). Catalysed by cob(I)alamin adenosyltransferase: ANT_11280.
- 1-(5'-Phosphoribosyl)-5-amino-4-imidazolecarboxamide <=> 5-Amino-4-imidazolecarboxyamide. 1-(5'-Phosphoribosyl)-5-amino-4-imidazolecarboxamide + Diphosphate <=> 5-Amino-4-imidazolecarboxyamide + 5-Phospho-alpha-D-ribose 1-diphosphate (R04378, EC 2.4.2.7). Catalysed by adenine phosphoribosyltransferase: ANT_00640.
- Hypoxanthine <=> Adenine. Adenine + H2O <=> Hypoxanthine + Ammonia (R01244, EC 3.5.4.2). Catalysed by adenine deaminase: ade (ANT_01220).
- Hypoxanthine <=> Deoxyinosine. Deoxyinosine + Orthophosphate <=> Hypoxanthine + 2-Deoxy-D-ribose 1-phosphate (R02748, EC 2.4.2.1). Catalysed by purine-nucleoside phosphorylase: punA.
- IMP <=> Hypoxanthine. IMP + Diphosphate <=> Hypoxanthine + 5-Phospho-alpha-D-ribose 1-diphosphate (R01132, EC 2.4.2.8). Catalysed by hypoxanthine phosphoribosyltransferase: hpt.
- Dimethylallyl diphosphate <=> tRNA containing 6-isopentenyladenosine. Dimethylallyl diphosphate + tRNA adenine <=> Diphosphate + tRNA containing 6-isopentenyladenosine (R01122, EC 2.5.1.75). Catalysed by tRNA dimethylallyltransferase: miaA (ANT_20910).
- alpha-D-Glucose <=> D-Fructose (R00878, EC 5.3.1.5). Catalysed by xylose isomerase: xylA (ANT_05060).
- D-Fructose <=> D-Fructose 6-phosphate. ATP + D-Fructose <=> ADP + D-Fructose 6-phosphate (R00760, EC 2.7.1.4). Catalysed by fructokinase: ANT_10500, ANT_18050.
- D-Fructose 1-phosphate <=> Glycerone phosphate. D-Fructose 1-phosphate <=> Glycerone phosphate + D-Glyceraldehyde (R02568, EC 4.1.2.13). Catalysed by fructose 1,6-bisphosphate aldolase/phosphatase: ANT_26710; fructose-bisphosphate aldolase, class II: fba, ANT_24660.
- beta-D-Glucose <=> beta-D-Glucose 6-phosphate. ATP + beta-D-Glucose <=> ADP + beta-D-Glucose 6-phosphate (R01600, EC 2.7.1.2). Catalysed by glucokinase: glk.
- beta-D-Glucose <=> beta-D-Glucose 6-phosphate. Polyphosphate + beta-D-Glucose <=> Polyphosphate + beta-D-Glucose 6-phosphate (R02187, EC 2.7.1.63). Catalysed by polyphosphate glucokinase: ppgK.
- CTP <=> CMP. CTP + H2O <=> CMP + Diphosphate (R00515, EC 3.6.1.-). Catalysed by nucleoside triphosphate pyrophosphatase: maf (ANT_02780).
- CMP <=> Cytidine. CMP + H2O <=> Cytidine + Orthophosphate (R00511, EC 3.1.3.5). Catalysed by 5'/3'-nucleotidase: surE.
- Cytidine <=> Uridine. Cytidine + H2O <=> Uridine + Ammonia (R01878, EC 3.5.4.5). Catalysed by cytidine deaminase: cdd (ANT_08630).
- Uracil <=> Cytosine. Cytosine + H2O <=> Uracil + Ammonia (R00974, EC 3.5.4.1). Catalysed by cytosine/creatinine deaminase: ANT_02950.
- Uracil <=> Pseudouridine 5'-phosphate. Uracil + D-Ribose 5-phosphate <=> Pseudouridine 5'-phosphate + H2O (R01055, EC 4.2.1.70). Catalysed by pseudouridylate synthase: ANT_22550.
- Cytidine <=> Cytosine. Cytidine + Orthophosphate <=> Cytosine + alpha-D-Ribose 1-phosphate (R02296, EC 2.4.2.2). Catalysed by pyrimidine-nucleoside phosphorylase: pdp.
- CMP <=> Cytidine. ATP + Cytidine <=> ADP + CMP (R00513, EC 2.7.1.48). Catalysed by uridine kinase: ANT_11040, udk (ANT_19710).
- CMP <=> Cytidine. UTP + Cytidine <=> UDP + CMP (R00516). Catalysed by uridine kinase: ANT_11040, udk.
- CMP <=> Cytidine. GTP + Cytidine <=> GDP + CMP (R00517, EC 2.7.1.48). Catalysed by uridine kinase: ANT_11040, udk.
- CMP <=> Cytidine. dATP + Cytidine <=> dADP + CMP (R01548). Catalysed by uridine kinase: ANT_11040, udk.
- CMP <=> Cytidine. dGTP + Cytidine <=> dGDP + CMP (R02091). Catalysed by uridine kinase: ANT_11040, udk.
- CMP <=> Cytidine. dCTP + Cytidine <=> dCDP + CMP (R02371). Catalysed by uridine kinase: ANT_11040, udk.
- CMP <=> Cytidine. dUTP + Cytidine <=> dUDP + CMP (R02372). Catalysed by uridine kinase: ANT_11040, udk.
- CDP <=> CMP. ATP + CMP <=> ADP + CDP (R00512, EC 2.7.4.25). Catalysed by CMP/dCMP kinase: cmk (ANT_10810).
- dCTP <=> dUTP. dCTP + H2O <=> dUTP + Ammonia (R02325, EC 3.5.4.13). Catalysed by dCTP deaminase: dcd (ANT_11190).
- dUDP <=> dUMP. ATP + dUMP <=> ADP + dUDP (R02098, EC 2.7.4.9). Catalysed by dTMP kinase: tmk.
- L-Lysine <=> (3S)-3,6-Diaminohexanoate (R00461, EC 5.4.3.2). Catalysed by lysine 2,3-aminomutase: kamA (ANT_25010).
- Glutaconyl-1-CoA <=> Crotonoyl-CoA. Glutaconyl-1-CoA <=> Crotonoyl-CoA + CO2 (R03028, EC 1.3.8.6, 7.2.4.5). Catalysed by carboxybiotin decarboxylase: mmdB.
- L-Serine <=> Dehydroalanine. L-Serine <=> Dehydroalanine + H2O (R00590, EC 4.3.1.17). Catalysed by L-serine dehydratase: ANT_16360.
- L-Serine <=> 5,10-Methylenetetrahydromethanopterin. L-Serine + 5,6,7,8-Tetrahydromethanopterin <=> 5,10-Methylenetetrahydromethanopterin + Glycine + H2O (R09099, EC 2.1.2.1). Catalysed by glycine hydroxymethyltransferase: glyA_gcvT.
- Chitobiose <=> N-Acetyl-D-glucosamine. Chitobiose + H2O <=> 2 N-Acetyl-D-glucosamine (R00022, EC 3.2.1.52). Catalysed by beta-N-acetylhexosaminidase: ANT_13340; hexosaminidase: ANT_25590.
- Uroporphyrinogen I <=> Coproporphyrinogen I. Uroporphyrinogen I <=> Coproporphyrinogen I + 4 CO2 (R04972, EC 4.1.1.37). Catalysed by uroporphyrinogen decarboxylase: ANT_11630, ANT_29640.
- Heme <=> Heme O. Heme + H2O + trans,trans-Farnesyl diphosphate <=> Heme O + Diphosphate (R07411, EC 2.5.1.141). Catalysed by heme o synthase: ctaB (ANT_05240).
- Heme O <=> Heme A. Heme O + H2O + 2 Acceptor <=> Heme A + 2 Reduced acceptor (R07412, EC 1.17.99.9). Catalysed by heme a synthase: ANT_15540.
- Hydroxyproline <=> L-1-Pyrroline-3-hydroxy-5-carboxylate. Hydroxyproline + NAD+ <=> L-1-Pyrroline-3-hydroxy-5-carboxylate + NADH + H+ (R03291, EC 1.5.1.2). Catalysed by pyrroline-5-carboxylate reductase: proC.
- Hydroxyproline <=> L-1-Pyrroline-3-hydroxy-5-carboxylate. Hydroxyproline + NADP+ <=> L-1-Pyrroline-3-hydroxy-5-carboxylate + NADPH + H+ (R03293, EC 1.5.1.2). Catalysed by pyrroline-5-carboxylate reductase: proC.
- UMP <=> UTP. UTP + H2O <=> UMP + Diphosphate (R00662, EC 3.6.1.-). Catalysed by nucleoside triphosphate pyrophosphatase: maf.
- UMP <=> Uridine. UMP + H2O <=> Uridine + Orthophosphate (R00963, EC 3.1.3.5). Catalysed by 5'/3'-nucleotidase: surE.
- UMP <=> Uracil. UMP + Diphosphate <=> Uracil + 5-Phospho-alpha-D-ribose 1-diphosphate (R00966, EC 2.4.2.9). Catalysed by uracil phosphoribosyltransferase: upp (ANT_19840).
- UMP <=> Uridine. UTP + Uridine <=> UDP + UMP (R00967). Catalysed by uridine kinase: ANT_11040, udk.
- UMP <=> Uridine. GTP + Uridine <=> GDP + UMP (R00968, EC 2.7.1.48). Catalysed by uridine kinase: ANT_11040, udk.
- UMP <=> Uridine. ITP + Uridine <=> IDP + UMP (R00970). Catalysed by uridine kinase: ANT_11040, udk.
- UMP <=> Uridine. dGTP + Uridine <=> dGDP + UMP (R01880). Catalysed by uridine kinase: ANT_11040, udk.
- UMP <=> Uridine. dTTP + Uridine <=> dTDP + UMP (R02097). Catalysed by uridine kinase: ANT_11040, udk.
- UMP <=> Uridine. dCTP + Uridine <=> dCDP + UMP (R02327). Catalysed by uridine kinase: ANT_11040, udk.
- UMP <=> Uridine. dUTP + Uridine <=> dUDP + UMP (R02332). Catalysed by uridine kinase: ANT_11040, udk.
- Thiamin diphosphate <=> Thiamin monophosphate. Thiamin diphosphate + H2O <=> Thiamin monophosphate + Orthophosphate (R00615, EC 3.6.1.-). Catalysed by ribosome biogenesis GTPase / thiamine phosphate phosphatase: engC.
- Thiamin diphosphate <=> Thiamin triphosphate. Thiamin diphosphate + ADP <=> Thiamin triphosphate + AMP (R11319, EC 2.7.4.3). Catalysed by adenylate kinase: adk.
- Inositol 1-phosphate <=> myo-Inositol. Inositol 1-phosphate + H2O <=> myo-Inositol + Orthophosphate (R01185, EC 3.1.3.25). Catalysed by myo-inositol-1(or 4)-monophosphatase: suhB.
- Phosphatidyl-myo-inositol monomannoside <=> Triacylated phosphatidyl-myo-inositol monomannoside. Acyl-CoA + Phosphatidyl-myo-inositol monomannoside <=> CoA + Triacylated phosphatidyl-myo-inositol monomannoside (R12039, EC 2.3.1.265). Catalysed by phosphatidylinositol dimannoside acyltransferase: ANT_27210.
- Triacylated phosphatidyl-myo-inositol monomannoside <=> Triacylated phosphatidyl-myo-inositol dimannoside. GDP-D-mannose + Triacylated phosphatidyl-myo-inositol monomannoside <=> GDP + Triacylated phosphatidyl-myo-inositol dimannoside (R12041, EC 2.4.1.346). Catalysed by phosphatidyl-myo-inositol dimannoside synthase: ANT_26130.
- Phosphatidyl-myo-inositol monomannoside <=> Phosphatidyl-myo-inositol dimannoside. GDP-D-mannose + Phosphatidyl-myo-inositol monomannoside <=> GDP + Phosphatidyl-myo-inositol dimannoside (R12040, EC 2.4.1.346). Catalysed by phosphatidyl-myo-inositol dimannoside synthase: ANT_26130.
- Phosphatidyl-myo-inositol dimannoside <=> Triacylated phosphatidyl-myo-inositol dimannoside. Acyl-CoA + Phosphatidyl-myo-inositol dimannoside <=> CoA + Triacylated phosphatidyl-myo-inositol dimannoside (R12042, EC 2.3.1.265). Catalysed by phosphatidylinositol dimannoside acyltransferase: ANT_27210.
- 2-Polyprenyl-6-methoxy-1,4-benzoquinone <=> 2-Polyprenyl-3-methyl-6-methoxy-1,4-benzoquinone. 2-Polyprenyl-6-methoxy-1,4-benzoquinone + S-Adenosyl-L-methionine <=> 2-Polyprenyl-3-methyl-6-methoxy-1,4-benzoquinone + S-Adenosyl-L-homocysteine (R08774). Catalysed by demethylmenaquinone methyltransferase / 2-methoxy-6-polyprenyl-1,4-benzoquinol methylase: ubiE.
- Links Ubiquinol and Ubiquinone. 2 Ubiquinol + Oxygen + 4 H+ <=> 2 Ubiquinone + 2 H2O + 4 H+ (R11325, EC 7.1.1.7). Catalysed by cytochrome bd ubiquinol oxidase subunit I: cydA (ANT_22790); cytochrome bd ubiquinol oxidase subunit II: cydB (ANT_22800).
- meso-2,6-Diaminoheptanedioate <=> UDP-N-acetylmuramoyl-L-alanyl-gamma-D-glutamyl-meso-2,6-diaminopimelate. ATP + UDP-N-acetylmuramoyl-L-alanyl-D-glutamate + meso-2,6-Diaminoheptanedioate <=> ADP + Orthophosphate + UDP-N-acetylmuramoyl-L-alanyl-gamma-D-glutamyl-meso-2,6-diaminopimelate (R02788, EC 6.3.2.13). Catalysed by UDP-N-acetylmuramoyl-L-alanyl-D-glutamate--2,6-diaminopimelate ligase: murE (ANT_10550).
- UDP-N-acetylmuramoyl-L-alanyl-gamma-D-glutamyl-meso-2,6-diaminopimelate <=> UDP-N-acetylmuramoyl-L-alanyl-D-glutamyl-6-carboxy-L-lysyl-D-alanyl-D-alanine. ATP + UDP-N-acetylmuramoyl-L-alanyl-gamma-D-glutamyl-meso-2,6-diaminopimelate + D-Alanyl-D-alanine <=> ADP + Orthophosphate + UDP-N-acetylmuramoyl-L-alanyl-D-glutamyl-6-carboxy-L-lysyl-D-alanyl-D-alanine (R04617, EC 6.3.2.10). Catalysed by UDP-N-acetylmuramoyl-tripeptide--D-alanyl-D-alanine ligase: murF (ANT_23340).
- UDP-N-acetylmuramoyl-L-alanyl-D-glutamyl-6-carboxy-L-lysyl-D-alanyl-D-alanine <=> Undecaprenyl-diphospho-N-acetylmuramoyl-L-alanyl-D-glutamyl-meso-2,6-diaminopimeloyl-D-alanyl-D-alanine. UDP-N-acetylmuramoyl-L-alanyl-D-glutamyl-6-carboxy-L-lysyl-D-alanyl-D-alanine + di-trans,poly-cis-Undecaprenyl phosphate <=> UMP + Undecaprenyl-diphospho-N-acetylmuramoyl-L-alanyl-D-glutamyl-meso-2,6-diaminopimeloyl-D-alanyl-D-alanine (R05630, EC 2.7.8.13). Catalysed by phospho-N-acetylmuramoyl-pentapeptide-transferase: mraY (ANT_23350).
- Undecaprenyl-diphospho-N-acetylmuramoyl-L-alanyl-D-glutamyl-meso-2,6-diaminopimeloyl-D-alanyl-D-alanine <=> Undecaprenyl-diphospho-N-acetylmuramoyl-(N-acetylglucosamine)-L-alanyl-D-glutamyl-meso-2,6-diaminopimeloyl-D-alanyl-D-alanine. Undecaprenyl-diphospho-N-acetylmuramoyl-L-alanyl-D-glutamyl-meso-2,6-diaminopimeloyl-D-alanyl-D-alanine + UDP-N-acetyl-alpha-D-glucosamine <=> Undecaprenyl-diphospho-N-acetylmuramoyl-(N-acetylglucosamine)-L-alanyl-D-glutamyl-meso-2,6-diaminopimeloyl-D-alanyl-D-alanine + UDP (R05032, EC 2.4.1.227). Catalysed by UDP-N-acetylglucosamine--N-acetylmuramyl-(pentapeptide) pyrophosphoryl-undecaprenol N-acetylglucosamine transferase: murG (ANT_23380).
- Sucrose <=> D-Glucose + D-Fructose. Sucrose + H2O <=> D-Fructose + D-Glucose (R00801, EC 3.2.1.20). Catalysed by alpha-glucosidase: ANT_16220, ANT_28210.
- Cellobiose <=> D-Glucose. Cellobiose + H2O <=> 2 D-Glucose (R00306, EC 3.2.1.21). Catalysed by beta-glucosidase: ANT_17560, ANT_18720, ANT_24960; beta-glucosidase: ANT_05370, bglA.
- Cellobiose <=> D-Glucose 1-phosphate. Cellobiose + Orthophosphate <=> D-Glucose 1-phosphate + D-Glucose (R00952, EC 2.4.1.20). Catalysed by cellobiose phosphorylase: ANT_26410, ANT_28640.
- Cellulose <=> Cellodextrin. Cellulose + H2O <=> Cellulose + Cellodextrin (R11307, EC 3.2.1.4). Catalysed by endoglucanase: ANT_03660, ANT_18750.
- Cellodextrin <=> Cellobiose. Cellodextrin + (n-2) H2O <=> (n-2) D-Glucose + Cellobiose (R02887, EC 3.2.1.21). Catalysed by beta-glucosidase: ANT_17560, ANT_18720, ANT_24960; beta-glucosidase: ANT_05370, bglA.
- Cellodextrin <=> Cellobiose (R11308, EC 3.2.1.4). Catalysed by endoglucanase: ANT_03660, ANT_18750.
- beta-D-Glucoside <=> D-Glucose. beta-D-Glucoside + H2O <=> D-Glucose + ROH (R03527, EC 3.2.1.21). Catalysed by beta-glucosidase: ANT_17560, ANT_18720, ANT_24960; beta-glucosidase: ANT_05370, bglA.
- L-Xylulose 1-phosphate <=> Glycolaldehyde. L-Xylulose 1-phosphate <=> Glycerone phosphate + Glycolaldehyde (R01785, EC 4.1.2.19). Catalysed by rhamnulose-1-phosphate aldolase: rhaD (ANT_20550).
- Nicotinate D-ribonucleotide <=> Nicotinate. Nicotinate D-ribonucleotide + Diphosphate + ADP + Orthophosphate <=> Nicotinate + 5-Phospho-alpha-D-ribose 1-diphosphate + ATP + H2O + H+ (R01724, EC 6.3.4.21). Catalysed by nicotinate phosphoribosyltransferase: ANT_28010.
- Nicotinate D-ribonucleotide <=> Nicotinate D-ribonucleoside. Nicotinate D-ribonucleotide + H2O <=> Nicotinate D-ribonucleoside + Orthophosphate (R03346, EC 3.1.3.5). Catalysed by 5'/3'-nucleotidase: surE.
- Nicotinate D-ribonucleoside <=> Nicotinate. Nicotinate D-ribonucleoside + Orthophosphate <=> Nicotinate + alpha-D-Ribose 1-phosphate + H+ (R02295, EC 2.4.2.1). Catalysed by purine-nucleoside phosphorylase: punA.
- NAD+ <=> NADP+. ATP + NAD+ <=> ADP + NADP+ (R00104, EC 2.7.1.23). Catalysed by NAD+ kinase: ppnK (ANT_00510).
- NAD+ <=> Nicotinamide. NAD+ + Histone N6-acetyl-L-lysine + H2O <=> Nicotinamide + Histone-L-lysine + O-Acetyl-ADP-ribose + H+ (R10633, EC 2.3.1.286). Catalysed by NAD-dependent protein deacetylase/lipoamidase: npdA (ANT_12910).
- NAD+ <=> Nicotinamide. NAD+ + Protein N6-acetyl-L-lysine + H2O <=> Nicotinamide + Protein lysine + O-Acetyl-ADP-ribose + H+ (R10634, EC 2.3.1.286). Catalysed by NAD-dependent protein deacetylase/lipoamidase: npdA.
- dGDP <=> dGTP. dGTP + Pyruvate <=> dGDP + Phosphoenolpyruvate (R01858, EC 2.7.1.40). Catalysed by pyruvate kinase: pyk.
- dGDP <=> dGMP. ATP + dGMP <=> ADP + dGDP (R02090, EC 2.7.4.8). Catalysed by guanylate kinase: gmk.
- dCDP <=> dCMP. ATP + dCMP <=> ADP + dCDP (R01665, EC 2.7.4.25). Catalysed by CMP/dCMP kinase: cmk.
- L-Alanine <=> D-Alanine (R00401, EC 5.1.1.1). Catalysed by alanine racemase: alr (ANT_13110).
- Formate <=> CO2. Formate + NAD+ <=> H+ + CO2 + NADH (R00519, EC 1.17.1.9). Catalysed by formate dehydrogenase major subunit: ANT_09680, ANT_29920.
- Indole <=> L-Tryptophan. L-Serine + Indole <=> L-Tryptophan + H2O (R00674, EC 4.2.1.20). Catalysed by tryptophan synthase alpha chain: trpA; tryptophan synthase beta chain: trpB; tryptophan synthase beta chain: trpB.
- D-Gluconic acid <=> 6-Phospho-D-gluconate. ATP + D-Gluconic acid <=> ADP + 6-Phospho-D-gluconate (R01737, EC 2.7.1.12). Catalysed by gluconokinase: ANT_00180.
- O-Phospho-L-serine <=> L-Cysteine. O-Phospho-L-serine + Hydrogen sulfide <=> L-Cysteine + Orthophosphate (R07274, EC 2.5.1.47). Catalysed by cysteine synthase: ANT_03920, ANT_04650.
- Thymine <=> Thymidine. Thymidine + Orthophosphate <=> Thymine + 2-Deoxy-D-ribose 1-phosphate (R01570, EC 2.4.2.2). Catalysed by pyrimidine-nucleoside phosphorylase: pdp.
